One subsystem of iUTI89_1310 (pascalaldo/bigg_models_data), a genome-scale metabolic model of an organism or community that the file does not name: 12 reactions and 13 genes.

reaction | equation | compartment | EC | gene rule | PMID
glucose 6-phosphate dehydrogenase | D-Glucose 6-phosphate + Nicotinamide adenine dinucleotide phosphate <-> 6-phospho-D-glucono-1,5-lactone + H+ + Nicotinamide adenine dinucleotide phosphate - reduced | cytosol | 1.1.1.363, 1.1.1.49 | UTI89_C2055 | -
6-phosphogluconolactonase | 6-phospho-D-glucono-1,5-lactone + H2O -> H+ + 6-Phospho-D-gluconate | cytosol | 3.1.1.31 | UTI89_C0765 | -
6-phosphogluconate dehydratase | 6-Phospho-D-gluconate -> 2-Dehydro-3-deoxy-D-gluconate 6-phosphate + H2O | cytosol | 4.2.1.12 | UTI89_C2054 | -
2-dehydro-3-deoxy-phosphogluconate aldolase | 2-Dehydro-3-deoxy-D-gluconate 6-phosphate -> Pyruvate + Glyceraldehyde 3-phosphate | cytosol | 4.1.2.14, 4.1.2.55 | UTI89_C2053 | -
transaldolase | Sedoheptulose 7-phosphate + Glyceraldehyde 3-phosphate <-> D-Fructose 6-phosphate + D-Erythrose 4-phosphate | cytosol | 2.2.1.2 | UTI89_C2788 or UTI89_C0009 | -
Sedoheptulose 1,7-bisphosphate D-glyceraldehyde-3-phosphate-lyase | Sedoheptulose 1,7-bisphosphate <-> D-Erythrose 4-phosphate + Dihydroxyacetone phosphate | cytosol | 4.1.2, 4.1.2.13 | UTI89_C3308 | -
transketolase | D-Xylulose 5-phosphate + D-Erythrose 4-phosphate <-> D-Fructose 6-phosphate + Glyceraldehyde 3-phosphate | cytosol | 2.2.1.1 | UTI89_C2789 | -
transketolase | alpha-D-Ribose 5-phosphate + D-Xylulose 5-phosphate <-> Sedoheptulose 7-phosphate + Glyceraldehyde 3-phosphate | cytosol | 2.2.1.1 | UTI89_C2789 | -
phosphofructokinase (s7p) | Sedoheptulose 7-phosphate + ATP -> Sedoheptulose 1,7-bisphosphate + H+ + ADP | cytosol | 2.7.1, 2.7.1.11 | UTI89_C4499 | -
phosphogluconate dehydrogenase | 6-Phospho-D-gluconate + Nicotinamide adenine dinucleotide phosphate -> CO2 + Nicotinamide adenine dinucleotide phosphate - reduced + D-Ribulose 5-phosphate | cytosol | 1.1.1.351, 1.1.1.44 | UTI89_C2302 | -
ribulose 5-phosphate 3-epimerase | D-Ribulose 5-phosphate <-> D-Xylulose 5-phosphate | cytosol | 5.1.3.1 | UTI89_C3884 | -
ribose-5-phosphate isomerase | alpha-D-Ribose 5-phosphate <-> D-Ribulose 5-phosphate | cytosol | 5.3.1.6 | UTI89_C3300 or UTI89_C4685 | -

Subsystem: Pentose Phosphate Pathway